AGORA2 Acinetobacter baumannii OIFC143: Tetrahydrobiopterin metabolism
Organism: Acinetobacter baumannii OIFC143
3 reactions and 4 genes.

- 6,7-dihydrobiopterin + H+ + NADH → NAD+ + 5,6,7,8-tetrahydrobiopterin in the cytosol. 6, 7-Dihydropteridine Reductase (EC 1.5.1.34), encoded by ACIN5143_RS20780 or ACIN5143_RS17735. MetaNetX MNXR97436.
- GTP + H2O → 7,8-dihydroneopterin 3-triphosphate(4-) + Formate + H+ in the cytosol. GTP Cyclohydrolase I (EC 3.5.4.16), encoded by 903893.3.1787_2.peg or 903893.3.2789_1.peg. Rhea 17476; KEGG R00424; MetaNetX MNXR100453.
- 6,7-dihydrobiopterin + H+ + NADPH → NADP+ + 5,6,7,8-tetrahydrobiopterin in the cytosol. NADPH:6, 7-Dihydropteridine Oxidoreductase Ec:1.5.1.34, encoded by ACIN5143_RS17735 or ACIN5143_RS20780. MetaNetX MNXR105334.

Genes: ACIN5143_RS20780, ACIN5143_RS17735, 903893.3.1787_2.peg, 903893.3.2789_1.peg